One subsystem of KBase model GCF_000224105.1, a genome-scale metabolic model of Mycoplasma putrefaciens KS1: 10 reactions.
The model file names no subsystems; reactions are grouped by the subsystem or pathway that their identifiers have in BiGG, VMH, KEGG or MetaCyc, so a group may be only a fragment of its pathway.

reaction | equation | compartment | EC | gene rule | PMID
LPS heptose kinase I (LPS core synthesis) | ATP + heptosyl-heptosyl-kdo2-lipidA → ADP + 4 H+ + phospho-heptosyl-heptosyl-kdo2-lipidA | cytosol | - | - | -
heptosyltransferase III (LPS core synthesis) | ADP-L-glycero-D-manno-heptose + phospho-heptosyl-heptosyl-kdo2-lipidA → ADP + heptosyl-phospho-heptosyl-heptosyl-kdo2-lipidA | cytosol | - | - | -
LPS heptose kinase II (LPS core synthesis) | ATP + heptosyl-phospho-heptosyl-heptosyl-kdo2-lipidA → ADP + H+ + phospho-heptosyl-phospho-heptosyl-heptosyl-kdo2-lipidA | cytosol | - | - | -
3-deoxy-D-manno-octulosonic acid transferase III (LPS core biosynthesis) | CMP-KDO + phospho-heptosyl-phospho-heptosyl-heptosyl-kdo2-lipidA → CMP + H+ + kdo-phospho-heptosyl-phospho-heptosyl-heptosyl-kdo2-lipidA | cytosol | - | - | -
rhamnosyltransferase I (LPS core biosynthesis) | 4 H+ + dTDP-rhamnose + kdo-phospho-heptosyl-phospho-heptosyl-heptosyl-kdo2-lipidA → dTDP + inner core oligosaccharide lipid A | cytosol | - | - | -
glucosyltransferase I (LPS core synthesis) | UDP-glucose + inner core oligosaccharide lipid A → UDP + 4 H+ + glucosyl-inner core oligosaccharide lipid A | cytosol | - | - | -
galactosyltransferase I (LPS core synthesis) | UDP-glucose + glucosyl-inner core oligosaccharide lipid A → UDP + galactosyl-glucosyl-inner core oligosaccharide lipid A | cytosol | - | - | -
glucosyltransferase II (LPS core synthesis) | UDP-glucose + galactosyl-glucosyl-inner core oligosaccharide lipid A → UDP + glucosyl-galactosyl-glucosyl-inner core oligosaccharide lipid A | cytosol | - | - | -
glucosyltransferase III (LPS core synthesis) | UDP-glucose + glucosyl-galactosyl-glucosyl-inner core oligosaccharide lipid A → UDP + glucosyl-glucosyl-galactosyl-glucosyl-inner core oligosaccharide lipid A | cytosol | - | - | -
heptosyltransferase IV (LPS core synthesis) | ADP-L-glycero-D-manno-heptose + glucosyl-glucosyl-galactosyl-glucosyl-inner core oligosaccharide lipid A → ADP + core oligosaccharide lipid A | cytosol | - | - | -

Subsystem: Lipopolysaccharide Biosynthesis / Recycling